One subsystem of AU3 (SystemsBioinformatics/pub-data), a genome-scale metabolic model of Lactiplantibacillus plantarum WCFS1: 11 reactions and 24 genes.

reaction | equation | compartment | EC | gene rule | PMID
D-Glyceraldehyde dehydrogenase | NAD+ + H2O + D-Glyceraldehyde ⇌ NADH + (R)-Glycerate + 2 H+ | cytosol | 1.2.1.3 | (lp_0047) or (lp_3092) | -
Phenylpyruvate decarboxylase | Phenylpyruvate + H+ → CO2 + Phenylacetaldehyde | cytosol | 4.1.1.-, 4.1.1.43 | lp_3665 | -
N4 AcetylaminobutanalNAD oxidoreductase | NAD+ + N4 Acetylaminobutanal C6H11NO2 + H2O → 4 Acetamidobutanoate C6H10NO3 + 2 H+ + NADH | cytosol | 1.2.1.3 | lp_0047 | -
2 Oxoadipatelipoamde 2 oxidoreductase decarboxylating and acceptor succinylating | H+ + Lipoamide C8H15NOS2 + 2 Oxoadipate C6H6O5 → S-Glutaryldihydrolipoamide + CO2 | cytosol | 1.2.4.2 | lp_2152 | -
3-hydroxyisobutyrate dehydrogenase | NAD+ + 3-Hydroxy-2-methylpropanoate → H+ + NADH + (S)-Methylmalonate semialdehyde | cytosol | 1.1.1.35 | lp_2548 | -
L-aspartate oxidase | O2 + H2O + L-Aspartate → Hydrogen peroxide + Ammonium + Oxaloacetate | cytosol | 1.4.3.16, 1.4.3.2 | (lp_0952) or (lp_0055) or (lp_3125) or (lp_1113) or (lp_2733) or (lp_2732) or (lp_3244) or (lp_0244) or (lp_3491) or (lp_0127) or (lp_1425) or (lp_1424) | -
Catalase | 2 Hydrogen peroxide → 2 H2O + O2 | cytosol | 1.11.1.21, 1.11.1.6 | lp_3578 | -
Aminobutyraldehyde dehydrogenase | H2O + NAD+ + 4-Aminobutanal → NADH + 2 H+ + 4-Aminobutanoate | cytosol | 1.2.1.-, 1.2.1.19, 1.2.1.3 | (lp_0047) or (lp_3092) | -
Imidazole acetaldeyde dehydrogenase | NAD+ + H2O + Imidazole-4-acetaldehyde → 2 H+ + NADH + Imidazole-4-acetate | cytosol | 1.2.1.3 | lp_0047 | -
Tryptophan transaminase | 2-Oxoglutarate + L-Tryptophan ⇌ L-Glutamate + Indolepyruvate C11H8NO3 | cytosol | 2.6.1.27 | (lp_2684) or (lp_1280) or (lp_0874) or (lp_1739) or (lp_0339) or (lp_2057) | -
Aldehyde dehydrogenase (indole-3-acetaldehyde, NAD) | NAD+ + Indole 3 acetaldehyde C10H9NO + H2O → 2 H+ + NADH + Indole 3 acetate C10H8NO2 | cytosol | 1.2.1.3 | lp_0047 | -

Subsystem: map00380